One subsystem of Model Exported from COBRA Toolbox (emilpaulitz/PCM), a genome-scale metabolic model of an organism or community that the file does not name: 7 reactions and 8 genes.

- Glutamine + H+, proton + Chorismate + 10.8563 prot_G00532 → Glutamate + 4-Amino-4-deoxychorismate in the chloroplast. chorismate:L-glutamine aminotransferase; 2.6.1.85, encoded by ATTanz_1_2G28430.
- 4-Amino-4-deoxychorismate + 0.418004 prot_A0A1I9LMN9 + 0.371561 prot_G00496 + 0.192405 prot_Q9FJM5 + 0.167423 prot_Q9FXK1 → Pyruvate + H+, proton + 4-Aminobenzoate; p-ABA in the chloroplast. 4-amino-4-deoxychorismate pyruvate-lyase; 4.1.3.38, encoded by ATTanz_1_2G29160 and At1g24807 and At3g55870 and At5g57890.
- 4-Amino-4-deoxychorismate + 0.371629 prot_A0A1I9LMN9 + 0.330338 prot_G00496 + 0.139302 prot_Q9FE37 + 0.171059 prot_Q9FJM5 → Pyruvate + H+, proton + 4-Aminobenzoate; p-ABA in the chloroplast. 4-amino-4-deoxychorismate pyruvate-lyase; 4.1.3.38, encoded by ATTanz_1_2G29160 and At1g24909 and At3g55870 and At5g57890.
- 4-Amino-4-deoxychorismate + 1.26601 prot_A0A1I9LMN9 + 1.12535 prot_G00496 + 0.58541 prot_Q42565 + 0.582739 prot_Q9FJM5 → Pyruvate + H+, proton + 4-Aminobenzoate; p-ABA in the chloroplast. 4-amino-4-deoxychorismate pyruvate-lyase; 4.1.3.38, encoded by ATTanz_1_2G29160 and At1g25220 and At3g55870 and At5g57890.
- 4-Amino-4-deoxychorismate + 0.371561 prot_G00496 + 0.42079 prot_P32068 + 0.192405 prot_Q9FJM5 + 0.167423 prot_Q9FXK1 → Pyruvate + H+, proton + 4-Aminobenzoate; p-ABA in the chloroplast. 4-amino-4-deoxychorismate pyruvate-lyase; 4.1.3.38, encoded by ATTanz_1_2G29160 and At1g24807 and At5g05730 and At5g57890.
- 4-Amino-4-deoxychorismate + 0.330338 prot_G00496 + 0.374106 prot_P32068 + 0.139302 prot_Q9FE37 + 0.171059 prot_Q9FJM5 → Pyruvate + H+, proton + 4-Aminobenzoate; p-ABA in the chloroplast. 4-amino-4-deoxychorismate pyruvate-lyase; 4.1.3.38, encoded by ATTanz_1_2G29160 and At1g24909 and At5g05730 and At5g57890.
- 4-Amino-4-deoxychorismate + 1.12535 prot_G00496 + 1.27445 prot_P32068 + 0.58541 prot_Q42565 + 0.582739 prot_Q9FJM5 → Pyruvate + H+, proton + 4-Aminobenzoate; p-ABA in the chloroplast. 4-amino-4-deoxychorismate pyruvate-lyase; 4.1.3.38, encoded by ATTanz_1_2G29160 and At1g25220 and At5g05730 and At5g57890.

Subsystem: MetaCyc:4-aminobenzoate biosynthesis I